One subsystem of 16bestgem Phytophthora infestans, a genome-scale metabolic model of Phytophthora infestans: 3 reactions and 4 genes.

reaction | equation | compartment | EC | gene rule | PMID
UTP:ammonia ligase(ADP-forming) | ATP + UTP + L-glutamine + H2O => 2 H+ + ADP + phosphate + CTP + L-glutamate | cytosol | - | (PITG_02621T0) or (PITG_04710T0) or (PITG_01144T0) | -
ATP diphosphohydrolase (phosphate-forming) | 2 H2O + CTP => 2 H+ + 2 phosphate + CMP | cytosol | - | PITG_13412T0 | -
UTP diphosphohydrolase | 2 H2O + UTP => 2 H+ + 2 phosphate + UMP | cytosol | - | PITG_13412T0 | -

Subsystem: UTP and CTP dephosphorylation II